Valine, leucine and isoleucine biosynthesis in Corynebacterium ulcerans 809
Subsystem of Path2Models BMID000000142698, a genome-scale metabolic model of Corynebacterium ulcerans 809. It holds 24 reactions and 11 genes.
The model assigns no subsystems; reactions are grouped by the KEGG pathway of their KEGG reaction, so a group may be only a fragment of its pathway. Arrows are two-way because the pipeline did not curate directions.

reaction | equation | compartment | EC | gene rule | PMID
R03898 | H2O + citraconate(2-) <-> D-erythro-3-methylmalate(2-) | intracellular | 4.2.1.35 | leuC [CULC809_00965] or leuD [CULC809_00966] | -
(2R,3S)-3-methylmalate:NAD+ oxidoreductase | NADH(2-) + CO(2) + 2-oxobutanoate <-> D-erythro-3-methylmalate(2-) + NAD(+) | intracellular | 1.1.1.85, 1.1.1.n5 | CULC809_RS04835 [CULC809_00945] | -
3-Isopropylmalate:NAD+ oxidoreductase | H(+) + NADH(2-) + (2S)-2-isopropyl-3-oxosuccinate(2-) <-> NAD(+) + (2R,3S)-3-isopropylmalate(2-) | intracellular | 1.1.1.85 | CULC809_RS04835 [CULC809_00945] | -
3-Isopropylmalate hydro-lyase | (2R,3S)-3-isopropylmalate(2-) <-> 2-isopropylmaleate(2-) + H2O | intracellular | 4.2.1.33 | leuC [CULC809_00965] or leuD [CULC809_00966] | -
2-Isopropylmalate hydro-lyase | (2S)-2-isopropylmalate(2-) <-> 2-isopropylmaleate(2-) + H2O | intracellular | 4.2.1.33 | leuC [CULC809_00965] or leuD [CULC809_00966] | -
L-leucine:NAD+ oxidoreductase (deaminating) | H(+) + NADH(2-) + NH4(+) + 4-methyl-2-oxopentanoate <-> L-leucine zwitterion + H2O + NAD(+) | intracellular | 1.4.1.9 | CULC809_RS07860 [CULC809_01535] | -
L-Leucine:2-oxoglutarate aminotransferase | 4-methyl-2-oxopentanoate + L-glutamate <-> L-leucine zwitterion + 2-oxoglutarate | intracellular | 2.6.1.42, 2.6.1.6, 2.6.1.67 | CULC809_RS07860 [CULC809_01535] | -
L-Valine:2-oxoglutarate aminotransferase | 3-methyl-2-oxobutanoate + L-glutamate <-> L-valine zwitterion + 2-oxoglutarate | intracellular | 2.6.1.42, 2.6.1.6 | CULC809_RS07860 [CULC809_01535] or CULC809_RS10255 [CULC809_02003] | -
L-Isoleucine:2-oxoglutarate aminotransferase | 2-oxoglutarate + L-isoleucine zwitterion <-> (S)-3-methyl-2-oxovalerate + L-glutamate | intracellular | 2.6.1.42, 2.6.1.67 | CULC809_RS07860 [CULC809_01535] | -
(R)-2,3-Dihydroxy-3-methylpentanoate hydro-lyase | H2O + (S)-3-methyl-2-oxovalerate <-> (2R,3R)-2,3-dihydroxy-3-methylpentanoate | intracellular | 4.2.1.9 | ilvD [CULC809_00934] | -
(R)-2,3-Dihydroxy-3-methylpentanoate:NADP+ oxidoreductase (isomerizing) | H(+) + (R)-3-hydroxy-3-methyl-2-oxopentanoate + NADPH <-> (2R,3R)-2,3-dihydroxy-3-methylpentanoate + NADP(+) | intracellular | 1.1.1.86 | ilvC [CULC809_00939] | -
(R)-2,3-Dihydroxy-3-methylbutanoate:NADP+ oxidoreductase (isomerizing) | H(+) + 3-hydroxy-3-methyl-2-oxobutanoate + NADPH <-> NADP(+) + 2,3-dihydroxy-3-methylbutanoate | intracellular | 1.1.1.86 | ilvC [CULC809_00939] | -
2,3-Dihydroxy-3-methylbutanoate hydro-lyase | 2,3-dihydroxy-3-methylbutanoate <-> H2O + 3-methyl-2-oxobutanoate | intracellular | 4.2.1.9 | ilvD [CULC809_00934] | -
acetyl-CoA:3-methyl-2-oxobutanoate C-acetyltransferase (thioester-hydrolysing, carboxymethyl-forming) | H2O + acetyl-CoA(4-) + 3-methyl-2-oxobutanoate <-> H(+) + CoA + (2S)-2-isopropylmalate(2-) | intracellular | 2.3.3.13, 4.1.3.12 | leuA [CULC809_00210] | -
L-Valine:pyruvate aminotransferase | 3-methyl-2-oxobutanoate + L-alanine zwitterion <-> L-valine zwitterion + pyruvate | intracellular | 2.6.1.66 | CULC809_RS10255 [CULC809_02003] or CULC809_RS07860 [CULC809_01535] | -
pyruvate:2-oxobutanoate acetaldehydetransferase (decarboxylating) | H(+) + 2-oxobutanoate + pyruvate <-> (S)-2-hydroxy-2-ethyl-3-oxobutanoate + CO(2) | intracellular | 2.2.1.6, 4.1.3.18 | CULC809_RS04795 [CULC809_00937] or ilvN [CULC809_00938] | -
(S)-2-Aceto-2-hydroxybutanoate:NADP+ oxidoreductase (isomerizing) | (S)-2-hydroxy-2-ethyl-3-oxobutanoate <-> (R)-3-hydroxy-3-methyl-2-oxopentanoate | intracellular | 1.1.1.86, 5.4.99.3 | ilvC [CULC809_00939] | -
pyruvate:pyruvate acetaldehydetransferase (decarboxylating) | H(+) + 2 pyruvate <-> CO(2) + 2-acetyllactate | intracellular | 2.2.1.6, 4.1.3.18 | CULC809_RS04795 [CULC809_00937] or ilvN [CULC809_00938] | -
2-Acetolactate methylmutase | 3-hydroxy-3-methyl-2-oxobutanoate <-> 2-acetyllactate | intracellular | 1.1.1.86, 5.4.99.3 | ilvC [CULC809_00939] | -
R01652 | H(+) + (2S)-2-isopropyl-3-oxosuccinate(2-) <-> CO(2) + 4-methyl-2-oxopentanoate | intracellular | 1.1.1.85 | CULC809_RS04835 [CULC809_00945] | -
L-Valine:NAD+ oxidoreductase(deaminating) | H(+) + NADH(2-) + NH4(+) + 3-methyl-2-oxobutanoate <-> L-valine zwitterion + H2O + NAD(+) | intracellular | 1.4.1.23, 1.4.1.9 | CULC809_RS07860 [CULC809_01535] or CULC809_RS10255 [CULC809_02003] | -
L-Isoleucine:NAD+ oxidoreductase(deaminating) | H2O + L-isoleucine zwitterion + NAD(+) <-> H(+) + NADH(2-) + NH4(+) + (S)-3-methyl-2-oxovalerate | intracellular | 1.4.1.9 | CULC809_RS07860 [CULC809_01535] | -
L-threonine ammonia-lyase (2-oxobutanoate-forming) | NH4(+) + 2-oxobutanoate <-> L-threonine zwitterion | intracellular | 4.3.1.19 | ilvA [CULC809_01477] | -
(R)-2-Methylmalate hydro-lyase | H2O + citraconate(2-) <-> D-citramalate(2-) | intracellular | 4.2.1.35 | leuC [CULC809_00965] or leuD [CULC809_00966] | -